Pathway: Vancomycin resistance - Pseudomonas sp. HS6
KEGG pathway pshs01502
Organism: Pseudomonas sp. HS6 (Prokaryotes > Bacteria > other Gammaproteobacteria > Pseudomonas)
The steps and any description are KEGG's general ones. This genome's genes are matched to them by orthology.
Class: Human Diseases > Drug resistance: antimicrobial

Genes
- JJN09_28410: D-alanine--D-alanine ligase [K01921; EC 6.3.2.4]
- alr (JJN09_19170): alanine racemase [K01775; EC 5.1.1.1]
- JJN09_28440: UDP-N-acetylmuramoyl-tripeptide--D-alanyl-D-alanine ligase [K01929; EC 6.3.2.10]
- JJN09_28435: phospho-N-acetylmuramoyl-pentapeptide-transferase [K01000; EC 2.7.8.13]
- murG (JJN09_28420): undecaprenyldiphospho-muramoylpentapeptide beta-N-acetylglucosaminyltransferase [K02563; EC 2.4.1.227]
- JJN09_24180: VanW family protein [K18346]
